Dioxin degradation in Shigella flexneri serotype X (strain 2002017)
Subsystem of Path2Models BMID000000142334, a genome-scale metabolic model of Shigella flexneri serotype X (strain 2002017). It holds 5 reactions and 3 genes.
The model assigns no subsystems; reactions are grouped by the KEGG pathway of their KEGG reaction, so a group may be only a fragment of its pathway. Arrows are two-way because the pipeline did not curate directions.

reaction | equation | compartment | EC | gene rule | PMID
acetaldehyde:NAD+ oxidoreductase (CoA-acetylating) | H(+) + NADH(2-) + acetyl-CoA(4-) ⇌ CoA + acetaldehyde + NAD(+) | intracellular | 1.2.1.10 | SFxv_1413 | -
biphenyl,NADH2:oxygen oxidoreductase (2,3-hydroxylating) | H(+) + NADH(2-) + biphenyl + dioxygen ⇌ (1S,2R)-3-phenylcyclohexa-3,5-diene-1,2-diol + NAD(+) | intracellular | 1.14.12.18 | SFxv_2843 or SFxv_2845 | -
biphenyl,NADH:oxygen oxidoreductase (2,3-hydroxylating) | H(+) + biphenyl + dioxygen + NADPH ⇌ (1S,2R)-3-phenylcyclohexa-3,5-diene-1,2-diol + NADP(+) | intracellular | 1.14.12.18 | SFxv_2843 or SFxv_2845 | -
R05262 | H(+) + dioxygen + NADPH + 4-chlorobiphenyl ⇌ NADP(+) + (1S,2R)-3-(4-chlorophenyl)cyclohexa-3,5-diene-1,2-diol | intracellular | 1.14.12.18 | SFxv_2843 or SFxv_2845 | -
biphenyl,NADH:oxygen oxidoreductase (2,3-hydroxylating) | H(+) + NADH(2-) + dioxygen + 4-chlorobiphenyl ⇌ (1S,2R)-3-(4-chlorophenyl)cyclohexa-3,5-diene-1,2-diol + NAD(+) | intracellular | 1.14.12.18 | SFxv_2843 or SFxv_2845 | -